Metabolic pathways - Ectopseudomonas mendocina NK-01 (part 2 of 9)
KEGG pathway pmk01100
Organism: Ectopseudomonas mendocina NK-01 (Prokaryotes > Bacteria > other Gammaproteobacteria > Ectopseudomonas)
Derived from the reference map by orthology, which does not show that the pathway is active here.

Valine/isoleucine biosynthesis, pyruvate => valine / 2-oxobutanoate => isoleucine (module M00019, complete in this genome)
Step 7: (S)-2-Aceto-2-hydroxybutanoate <=> (R)-3-Hydroxy-3-methyl-2-oxopentanoate (R05069, EC 1.1.1.86). Catalysed by ketol-acid reductoisomerase: MDS_3867.
Step 8: (R)-3-Hydroxy-3-methyl-2-oxopentanoate => (R)-2,3-Dihydroxy-3-methylpentanoate. (R)-2,3-Dihydroxy-3-methylpentanoate + NADP+ <=> (R)-3-Hydroxy-3-methyl-2-oxopentanoate + NADPH + H+ (R05068, EC 1.1.1.86). Catalysed by ketol-acid reductoisomerase: MDS_3867.
Step 9: (R)-2,3-Dihydroxy-3-methylpentanoate <=> (S)-3-Methyl-2-oxopentanoic acid. (R)-2,3-Dihydroxy-3-methylpentanoate <=> (S)-3-Methyl-2-oxopentanoic acid + H2O (R05070, EC 4.2.1.9). Catalysed by dihydroxy-acid dehydratase: MDS_4537.
Step 10: (S)-3-Methyl-2-oxopentanoic acid <=> L-Isoleucine. L-Isoleucine + 2-Oxoglutarate <=> (S)-3-Methyl-2-oxopentanoic acid + L-Glutamate (R02199, EC 2.6.1.42). Catalysed by branched-chain amino acid aminotransferase: MDS_0651.

Heme biosynthesis, plants and bacteria, glutamate => heme (module M00121, complete in this genome)
Step 1: L-Glutamate <=> L-Glutamyl-tRNA(Glu). tRNA(Glu) + L-Glutamate + ATP <=> L-Glutamyl-tRNA(Glu) + Diphosphate + AMP (R05578, EC 6.1.1.17). Catalysed by glutamyl-tRNA synthetase: MDS_1985.
Step 2: L-Glutamyl-tRNA(Glu) <=> (S)-4-Amino-5-oxopentanoate. L-Glutamyl-tRNA(Glu) + NADPH + H+ <=> (S)-4-Amino-5-oxopentanoate + tRNA(Glu) + NADP+ (R04109, EC 1.2.1.70). Catalysed by glutamyl-tRNA reductase: MDS_1118.
Step 3: (S)-4-Amino-5-oxopentanoate <=> 5-Aminolevulinate. 5-Aminolevulinate <=> (S)-4-Amino-5-oxopentanoate (R02272, EC 5.4.3.8). Catalysed by glutamate-1-semialdehyde 2,1-aminomutase: MDS_4079, MDS_4179, MDS_4857.
Step 4: 5-Aminolevulinate <=> Porphobilinogen. 2 5-Aminolevulinate <=> Porphobilinogen + 2 H2O (R00036, EC 4.2.1.24). Catalysed by porphobilinogen synthase: MDS_0359.
Step 5: Porphobilinogen <=> Hydroxymethylbilane. 4 Porphobilinogen + H2O <=> Hydroxymethylbilane + 4 Ammonia (R00084, EC 2.5.1.61). Catalysed by hydroxymethylbilane synthase: MDS_0340.
Step 6: Hydroxymethylbilane <=> Uroporphyrinogen III. Hydroxymethylbilane <=> Uroporphyrinogen III + H2O (R03165, EC 4.2.1.75). Catalysed by uroporphyrinogen-III synthase: MDS_0341.
Step 7: Uroporphyrinogen III <=> Coproporphyrinogen III. Uroporphyrinogen III <=> Coproporphyrinogen III + 4 CO2 (R03197, EC 4.1.1.37). Catalysed by uroporphyrinogen decarboxylase: MDS_0594.
Step 8: Coproporphyrinogen III <=> Protoporphyrinogen IX. Coproporphyrinogen III + Oxygen <=> Protoporphyrinogen IX + 2 CO2 + 2 H2O (R03220, EC 1.3.3.3). Catalysed by coproporphyrinogen III oxidase: MDS_0078. Alternatively: Coproporphyrinogen III + 2 S-Adenosyl-L-methionine <=> Protoporphyrinogen IX + 2 CO2 + 2 L-Methionine + 2 5'-Deoxyadenosine (R06895, EC 1.3.98.3). Catalysed by oxygen-independent coproporphyrinogen III oxidase: MDS_2093.
Step 9: Protoporphyrinogen IX <=> Protoporphyrin. Protoporphyrinogen IX + 3 Acceptor <=> Protoporphyrin + 3 Reduced acceptor (R12605, EC 1.3.99.-). Catalysed by protoporphyrinogen IX oxidase: MDS_2468, MDS_4318.
Step 10: Protoporphyrin <=> Heme. Protoporphyrin + Fe2+ <=> Heme + 2 H+ (R00310, EC 4.98.1.1). Catalysed by protoporphyrin/coproporphyrin ferrochelatase: MDS_1142.

Cobalamin biosynthesis, aerobic, uroporphyrinogen III => precorrin 2 => cobyrinate a,c-diamide (module M00925, complete in this genome)
Step 1: Uroporphyrinogen III <=> Precorrin 2. 2 S-Adenosyl-L-methionine + Uroporphyrinogen III <=> 2 S-Adenosyl-L-homocysteine + Precorrin 2 (R03194, EC 2.1.1.107). Catalysed by uroporphyrin-III C-methyltransferase / precorrin-2 dehydrogenase / sirohydrochlorin ferrochelatase: MDS_2387; uroporphyrin-III C-methyltransferase: MDS_2627; uroporphyrin-III C-methyltransferase: MDS_0342.
Step 2: Precorrin 2 <=> Precorrin 3A. S-Adenosyl-L-methionine + Precorrin 2 <=> S-Adenosyl-L-homocysteine + Precorrin 3A + H+ (R03948, EC 2.1.1.130). Catalysed by precorrin-2/cobalt-factor-2 C20-methyltransferase: MDS_4905.
Step 3: Precorrin 3A <=> Precorrin 3B. Precorrin 3A + Oxygen + NADH + H+ <=> Precorrin 3B + NAD+ + H2O (R05217, EC 1.14.13.83). Catalysed by precorrin-3B synthase: MDS_4903.
Step 4: Precorrin 3B <=> Precorrin 4. S-Adenosyl-L-methionine + Precorrin 3B <=> S-Adenosyl-L-homocysteine + Precorrin 4 (R05180, EC 2.1.1.131). Catalysed by cobalt-precorrin 5A hydrolase / cobalt-factor III methyltransferase / precorrin-3B C17-methyltransferase: MDS_4906.
Step 5: Precorrin 4 <=> Precorrin 5. S-Adenosyl-L-methionine + Precorrin 4 <=> S-Adenosyl-L-homocysteine + Precorrin 5 (R05181, EC 2.1.1.133). Catalysed by precorrin-4/cobalt-precorrin-4 C11-methyltransferase: MDS_4932.
Step 6: Precorrin 5 <=> Precorrin 6X. Precorrin 6X + Acetate + S-Adenosyl-L-homocysteine <=> Precorrin 5 + S-Adenosyl-L-methionine + H2O (R05219, EC 2.1.1.152). Catalysed by precorrin-6A synthase: MDS_4923.
Step 7: Precorrin 6X <=> Precorrin 6Y. Precorrin 6Y + NADP+ <=> Precorrin 6X + NADPH + H+ (R05150, EC 1.3.1.54). Catalysed by precorrin-6A/cobalt-precorrin-6A reductase: MDS_4901.
Step 8: Precorrin 6Y <=> Precorrin 8X. 2 S-Adenosyl-L-methionine + Precorrin 6Y <=> 2 S-Adenosyl-L-homocysteine + Precorrin 8X + CO2 (R05149, EC 2.1.1.132). Catalysed by precorrin-6B C5,15-methyltransferase / cobalt-precorrin-6B C5,C15-methyltransferase: MDS_4902.
Step 9: Precorrin 8X <=> Hydrogenobyrinate (R05177, EC 5.4.99.61). Catalysed by precorrin-8X/cobalt-precorrin-8 methylmutase: MDS_4904.
Step 10: Hydrogenobyrinate <=> Hydrogenobyrinate a,c diamide. Hydrogenobyrinate + 2 L-Glutamine + 2 ATP + 2 H2O <=> Hydrogenobyrinate a,c diamide + 2 Orthophosphate + 2 L-Glutamate + 2 ADP (R05224, EC 6.3.5.9). Catalysed by cobyrinic acid a,c-diamide synthase: MDS_3111.
Step 11: Hydrogenobyrinate a,c diamide <=> Cob(II)yrinate a,c diamide. Hydrogenobyrinate a,c diamide + Cobalt ion + ATP + H2O <=> Cob(II)yrinate a,c diamide + Orthophosphate + ADP + H+ (R05227, EC 6.6.1.2). Catalysed by cobaltochelatase CobN: MDS_4929; cobaltochelatase CobS: MDS_1404; cobaltochelatase CobT: MDS_1405.

Lysine biosynthesis, succinyl-DAP pathway, aspartate => lysine (module M00016, complete in this genome)
Step 1: L-Aspartate <=> 4-Phospho-L-aspartate. ATP + L-Aspartate <=> ADP + 4-Phospho-L-aspartate (R00480, EC 2.7.2.4). Catalysed by aspartate kinase: MDS_1756.
Step 2: 4-Phospho-L-aspartate <=> L-Aspartate 4-semialdehyde. L-Aspartate 4-semialdehyde + Orthophosphate + NADP+ <=> 4-Phospho-L-aspartate + NADPH + H+ (R02291, EC 1.2.1.11). Catalysed by aspartate-semialdehyde dehydrogenase: MDS_1998.
Step 3: L-Aspartate 4-semialdehyde <=> (2S,4S)-4-Hydroxy-2,3,4,5-tetrahydrodipicolinate. L-Aspartate 4-semialdehyde + Pyruvate <=> (2S,4S)-4-Hydroxy-2,3,4,5-tetrahydrodipicolinate + H2O (R10147, EC 4.3.3.7). Catalysed by 4-hydroxy-tetrahydrodipicolinate synthase: MDS_3192, MDS_3701.
Step 4: (2S,4S)-4-Hydroxy-2,3,4,5-tetrahydrodipicolinate <=> 2,3,4,5-Tetrahydrodipicolinate. 2,3,4,5-Tetrahydrodipicolinate + NAD+ + H2O <=> (2S,4S)-4-Hydroxy-2,3,4,5-tetrahydrodipicolinate + NADH + H+ (R04198, EC 1.17.1.8). Catalysed by 4-hydroxy-tetrahydrodipicolinate reductase: MDS_3927. Alternatively: 2,3,4,5-Tetrahydrodipicolinate + NADP+ + H2O <=> (2S,4S)-4-Hydroxy-2,3,4,5-tetrahydrodipicolinate + NADPH + H+ (R04199, EC 1.17.1.8). Catalysed by 4-hydroxy-tetrahydrodipicolinate reductase: MDS_3927.
Step 5: 2,3,4,5-Tetrahydrodipicolinate <=> N-Succinyl-2-L-amino-6-oxoheptanedioate. Succinyl-CoA + 2,3,4,5-Tetrahydrodipicolinate + H2O <=> CoA + N-Succinyl-2-L-amino-6-oxoheptanedioate (R04365, EC 2.3.1.117). Catalysed by 2,3,4,5-tetrahydropyridine-2,6-dicarboxylate N-succinyltransferase: MDS_3337.
Step 6: N-Succinyl-2-L-amino-6-oxoheptanedioate <=> N-Succinyl-LL-2,6-diaminoheptanedioate. N-Succinyl-LL-2,6-diaminoheptanedioate + 2-Oxoglutarate <=> N-Succinyl-2-L-amino-6-oxoheptanedioate + L-Glutamate (R04475, EC 2.6.1.17). Catalysed by acetylornithine/N-succinyldiaminopimelate aminotransferase: MDS_1558, MDS_4385; N-succinyldiaminopimelate aminotransferase: MDS_3334.
Step 7: N-Succinyl-LL-2,6-diaminoheptanedioate <=> LL-2,6-Diaminoheptanedioate. N-Succinyl-LL-2,6-diaminoheptanedioate + H2O <=> Succinate + LL-2,6-Diaminoheptanedioate (R02734, EC 3.5.1.18). Catalysed by succinyl-diaminopimelate desuccinylase: MDS_3344.
Step 8: LL-2,6-Diaminoheptanedioate <=> meso-2,6-Diaminoheptanedioate (R02735, EC 5.1.1.7). Catalysed by diaminopimelate epimerase: MDS_0323.
Step 9: meso-2,6-Diaminoheptanedioate <=> L-Lysine. meso-2,6-Diaminoheptanedioate <=> L-Lysine + CO2 (R00451, EC 4.1.1.20). Catalysed by diaminopimelate decarboxylase: MDS_0324.

Cobalamin biosynthesis, cobyrinate a,c-diamide => cobalamin (module M00122, complete in this genome)
Step 1: Cob(II)yrinate a,c diamide <=> Adenosyl cobyrinate a,c diamide. 2 ATP + 2 Cob(II)yrinate a,c diamide + [Reduced NADPH---hemoprotein reductase] <=> 2 Triphosphate + 2 Adenosyl cobyrinate a,c diamide + [Oxidized NADPH---hemoprotein reductase] (R12184, EC 2.5.1.17). Catalysed by cob(I)alamin adenosyltransferase: MDS_1023; cob(I)alamin adenosyltransferase: MDS_3112.
Step 2: Adenosyl cobyrinate a,c diamide <=> Adenosyl cobyrinate hexaamide. Adenosyl cobyrinate a,c diamide + 4 L-Glutamine + 4 ATP + 4 H2O <=> Adenosyl cobyrinate hexaamide + 4 L-Glutamate + 4 Orthophosphate + 4 ADP (R05225, EC 6.3.5.10). Catalysed by adenosylcobyric acid synthase: MDS_3107.
Step 3: Adenosyl cobyrinate hexaamide <=> Adenosyl cobinamide. ATP + Adenosyl cobyrinate hexaamide + (R)-1-Aminopropan-2-ol <=> ADP + Orthophosphate + Adenosyl cobinamide (R07302, EC 6.3.1.10). Catalysed by cobalamin biosynthesis protein CobC: MDS_3108; adenosylcobinamide-phosphate synthase: MDS_3109.
Step 4: Adenosyl cobinamide <=> Adenosyl cobinamide phosphate. Adenosyl cobinamide + ATP <=> Adenosyl cobinamide phosphate + ADP (R05221, EC 2.7.1.156). Catalysed by adenosylcobinamide kinase / adenosylcobinamide-phosphate guanylyltransferase: MDS_3106. Alternatively: Adenosyl cobinamide + GTP <=> Adenosyl cobinamide phosphate + GDP (R06558, EC 2.7.1.156). Catalysed by adenosylcobinamide kinase / adenosylcobinamide-phosphate guanylyltransferase: MDS_3106.
- Alternative to steps 3-4: Adenosyl cobyrinate hexaamide <=> Adenosyl cobinamide phosphate. Adenosyl cobyrinate hexaamide + D-1-Aminopropan-2-ol O-phosphate + ATP <=> Adenosyl cobinamide phosphate + ADP + Orthophosphate (R06529, EC 6.3.1.10). Catalysed by cobalamin biosynthesis protein CobC: MDS_3108; adenosylcobinamide-phosphate synthase: MDS_3109.
Step 5: Adenosyl cobinamide phosphate <=> Adenosine-GDP-cobinamide. Adenosyl cobinamide phosphate + GTP <=> Adenosine-GDP-cobinamide + Diphosphate (R05222, EC 2.7.7.62). Catalysed by adenosylcobinamide kinase / adenosylcobinamide-phosphate guanylyltransferase: MDS_3106.
Step 6: New starting compound: Dimethylbenzimidazole <=> N1-(5-Phospho-alpha-D-ribosyl)-5,6-dimethylbenzimidazole. Nicotinate D-ribonucleotide + Dimethylbenzimidazole <=> Nicotinate + N1-(5-Phospho-alpha-D-ribosyl)-5,6-dimethylbenzimidazole + H+ (R04148, EC 2.4.2.21). Catalysed by nicotinate-nucleotide--dimethylbenzimidazole phosphoribosyltransferase: MDS_3105.
Step 7: N1-(5-Phospho-alpha-D-ribosyl)-5,6-dimethylbenzimidazole <=> alpha-Ribazole. N1-(5-Phospho-alpha-D-ribosyl)-5,6-dimethylbenzimidazole + H2O <=> alpha-Ribazole + Orthophosphate (R04594, EC 3.1.3.73). Catalysed by alpha-ribazole phosphatase: MDS_3104.
Step 8: Adenosine-GDP-cobinamide + alpha-Ribazole <=> Cobamide coenzyme. Cobamide coenzyme + GMP <=> Adenosine-GDP-cobinamide + alpha-Ribazole (R05223, EC 2.7.8.26). Catalysed by adenosylcobinamide-GDP ribazoletransferase: MDS_3103.

Pimeloyl-ACP biosynthesis, BioC-BioH pathway, malonyl-ACP => pimeloyl-ACP (module M00572, complete in this genome)
Step 1: Malonyl-[acyl-carrier protein] <=> Malonyl-[acp] methyl ester. S-Adenosyl-L-methionine + Malonyl-[acyl-carrier protein] <=> S-Adenosyl-L-homocysteine + Malonyl-[acp] methyl ester (R09543, EC 2.1.1.197). Catalysed by malonyl-CoA O-methyltransferase: MDS_4404.
Step 2: Malonyl-[acp] methyl ester <=> 3-Ketoglutaryl-[acp] methyl ester. Malonyl-[acp] methyl ester + Malonyl-[acyl-carrier protein] <=> 3-Ketoglutaryl-[acp] methyl ester + CO2 + Acyl-carrier protein (R10115, EC 2.3.1.179, 2.3.1.41). Catalysed by 3-oxoacyl-[acyl-carrier-protein] synthase I: MDS_0601, MDS_0613, MDS_2296; 3-oxoacyl-[acyl-carrier-protein] synthase II: MDS_0610, MDS_1684.
Step 3: 3-Ketoglutaryl-[acp] methyl ester <=> 3-Hydroxyglutaryl-[acp] methyl ester. 3-Ketoglutaryl-[acp] methyl ester + NADPH + H+ <=> 3-Hydroxyglutaryl-[acp] methyl ester + NADP+ (R10116, EC 1.1.1.100). Catalysed by 3-oxoacyl-[acyl-carrier protein] reductase: MDS_0611, MDS_0848, MDS_1682, MDS_2136, MDS_3506, MDS_3986, MDS_4194.
Step 4: 3-Hydroxyglutaryl-[acp] methyl ester <=> Enoylglutaryl-[acp] methyl ester. 3-Hydroxyglutaryl-[acp] methyl ester <=> Enoylglutaryl-[acp] methyl ester + H2O (R10117, EC 4.2.1.59). Catalysed by 3-hydroxyacyl-[acyl-carrier-protein] dehydratase: MDS_3319.
Step 5: Enoylglutaryl-[acp] methyl ester <=> Glutaryl-[acp] methyl ester. Enoylglutaryl-[acp] methyl ester + NADPH + H+ <=> Glutaryl-[acp] methyl ester + NADP+ (R10118, EC 1.3.1.10). Catalysed by enoyl-[acyl-carrier protein] reductase I: MDS_2209.
Step 6: Glutaryl-[acp] methyl ester <=> 3-Ketopimeloyl-[acp] methyl ester. Glutaryl-[acp] methyl ester + Malonyl-[acyl-carrier protein] <=> 3-Ketopimeloyl-[acp] methyl ester + CO2 + Acyl-carrier protein (R10119, EC 2.3.1.179, 2.3.1.41). Catalysed by 3-oxoacyl-[acyl-carrier-protein] synthase I: MDS_0601, MDS_0613, MDS_2296; 3-oxoacyl-[acyl-carrier-protein] synthase II: MDS_0610, MDS_1684.
Step 7: 3-Ketopimeloyl-[acp] methyl ester <=> 3-Hydroxypimeloyl-[acp] methyl ester. 3-Ketopimeloyl-[acp] methyl ester + NADPH + H+ <=> 3-Hydroxypimeloyl-[acp] methyl ester + NADP+ (R10120, EC 1.1.1.100). Catalysed by 3-oxoacyl-[acyl-carrier protein] reductase: MDS_0611, MDS_0848, MDS_1682, MDS_2136, MDS_3506, MDS_3986, MDS_4194.
Step 8: 3-Hydroxypimeloyl-[acp] methyl ester <=> Enoylpimeloyl-[acp] methyl ester. 3-Hydroxypimeloyl-[acp] methyl ester <=> Enoylpimeloyl-[acp] methyl ester + H2O (R10121, EC 4.2.1.59). Catalysed by 3-hydroxyacyl-[acyl-carrier-protein] dehydratase: MDS_3319.
Step 9: Enoylpimeloyl-[acp] methyl ester <=> Pimeloyl-[acyl-carrier protein] methyl ester. Enoylpimeloyl-[acp] methyl ester + NADPH + H+ <=> Pimeloyl-[acyl-carrier protein] methyl ester + NADP+ (R10122, EC 1.3.1.10). Catalysed by enoyl-[acyl-carrier protein] reductase I: MDS_2209.
Step 10: Pimeloyl-[acyl-carrier protein] methyl ester <=> Pimeloyl-[acyl-carrier protein]. Pimeloyl-[acyl-carrier protein] methyl ester + H2O <=> Pimeloyl-[acyl-carrier protein] + Methanol (R09725, EC 3.1.1.85). Catalysed by pimeloyl-[acyl-carrier protein] methyl ester esterase: MDS_4405.

Riboflavin biosynthesis, plants and bacteria, GTP => riboflavin/FMN/FAD (module M00125, complete in this genome)
Step 1: GTP <=> 2,5-Diamino-6-(5-phospho-D-ribosylamino)pyrimidin-4(3H)-one. GTP + 4 H2O <=> Formate + 2,5-Diamino-6-(5-phospho-D-ribosylamino)pyrimidin-4(3H)-one + 2 Orthophosphate (R00425, EC 3.5.4.25). Catalysed by GTP cyclohydrolase II: MDS_4232; 3,4-dihydroxy 2-butanone 4-phosphate synthase / GTP cyclohydrolase II: MDS_4239.
Step 2: 2,5-Diamino-6-(5-phospho-D-ribosylamino)pyrimidin-4(3H)-one <=> 5-Amino-6-(5'-phosphoribosylamino)uracil. 2,5-Diamino-6-(5-phospho-D-ribosylamino)pyrimidin-4(3H)-one + H2O <=> 5-Amino-6-(5'-phosphoribosylamino)uracil + Ammonia (R03459, EC 3.5.4.26). Catalysed by diaminohydroxyphosphoribosylaminopyrimidine deaminase / 5-amino-6-(5-phosphoribosylamino)uracil reductase: MDS_4241.
Step 3: 5-Amino-6-(5'-phosphoribosylamino)uracil <=> 5-Amino-6-(5'-phospho-D-ribitylamino)uracil. 5-Amino-6-(5'-phospho-D-ribitylamino)uracil + NADP+ <=> 5-Amino-6-(5'-phosphoribosylamino)uracil + NADPH + H+ (R03458, EC 1.1.1.193). Catalysed by diaminohydroxyphosphoribosylaminopyrimidine deaminase / 5-amino-6-(5-phosphoribosylamino)uracil reductase: MDS_4241.
Step 4: 5-Amino-6-(5'-phospho-D-ribitylamino)uracil <=> 5-Amino-6-(1-D-ribitylamino)uracil. 5-Amino-6-(5'-phospho-D-ribitylamino)uracil + H2O <=> 5-Amino-6-(1-D-ribitylamino)uracil + Orthophosphate (R07280, EC 3.1.3.104). Catalysed by FMN hydrolase / 5-amino-6-(5-phospho-D-ribitylamino)uracil phosphatase: MDS_0320.
Step 5: New starting compound: D-Ribulose 5-phosphate <=> L-3,4-Dihydroxybutan-2-one 4-phosphate. D-Ribulose 5-phosphate <=> L-3,4-Dihydroxybutan-2-one 4-phosphate + Formate (R07281, EC 4.1.99.12). Catalysed by 3,4-dihydroxy 2-butanone 4-phosphate synthase / GTP cyclohydrolase II: MDS_4239.
Step 6: 5-Amino-6-(1-D-ribitylamino)uracil + L-3,4-Dihydroxybutan-2-one 4-phosphate <=> 6,7-Dimethyl-8-(D-ribityl)lumazine. 5-Amino-6-(1-D-ribitylamino)uracil + L-3,4-Dihydroxybutan-2-one 4-phosphate <=> 6,7-Dimethyl-8-(D-ribityl)lumazine + 2 H2O + Orthophosphate (R04457, EC 2.5.1.78). Catalysed by 6,7-dimethyl-8-ribityllumazine synthase: MDS_4238.
Step 7: 6,7-Dimethyl-8-(D-ribityl)lumazine <=> Riboflavin. 2 6,7-Dimethyl-8-(D-ribityl)lumazine <=> Riboflavin + 5-Amino-6-(1-D-ribitylamino)uracil (R00066, EC 2.5.1.9). Catalysed by riboflavin synthase: MDS_4240.
Step 8: Riboflavin <=> FMN. ATP + Riboflavin <=> ADP + FMN (R00549, EC 2.7.1.26). Catalysed by riboflavin kinase / FMN adenylyltransferase: MDS_1040.
Step 9: FMN <=> FAD. ATP + FMN <=> Diphosphate + FAD (R00161, EC 2.7.7.2). Catalysed by riboflavin kinase / FMN adenylyltransferase: MDS_1040.

Histidine biosynthesis, PRPP => histidine (module M00026, complete in this genome)
Step 1: 5-Phospho-alpha-D-ribose 1-diphosphate <=> 1-(5-Phospho-D-ribosyl)-ATP. 1-(5-Phospho-D-ribosyl)-ATP + Diphosphate <=> ATP + 5-Phospho-alpha-D-ribose 1-diphosphate (R01071, EC 2.4.2.17). Catalysed by ATP phosphoribosyltransferase: MDS_0972; ATP phosphoribosyltransferase regulatory subunit: MDS_0715.
Step 2: 1-(5-Phospho-D-ribosyl)-ATP <=> Phosphoribosyl-AMP. 1-(5-Phospho-D-ribosyl)-ATP + H2O <=> Phosphoribosyl-AMP + Diphosphate (R04035, EC 3.6.1.31). Catalysed by phosphoribosyl-ATP pyrophosphohydrolase: MDS_0557.
Step 3: Phosphoribosyl-AMP <=> 5-(5-Phospho-D-ribosylaminoformimino)-1-(5-phosphoribosyl)-imidazole-4-carboxamide. Phosphoribosyl-AMP + H2O <=> 5-(5-Phospho-D-ribosylaminoformimino)-1-(5-phosphoribosyl)-imidazole-4-carboxamide (R04037, EC 3.5.4.19). Catalysed by phosphoribosyl-AMP cyclohydrolase: MDS_0558.
Step 4: 5-(5-Phospho-D-ribosylaminoformimino)-1-(5-phosphoribosyl)-imidazole-4-carboxamide <=> N-(5'-Phospho-D-1'-ribulosylformimino)-5-amino-1-(5''-phospho-D-ribosyl)-4-imidazolecarboxamide (R04640, EC 5.3.1.16). Catalysed by phosphoribosylformimino-5-aminoimidazole carboxamide ribotide isomerase: MDS_4585.
Step 5: N-(5'-Phospho-D-1'-ribulosylformimino)-5-amino-1-(5''-phospho-D-ribosyl)-4-imidazolecarboxamide <=> D-erythro-1-(Imidazol-4-yl)glycerol 3-phosphate. N-(5'-Phospho-D-1'-ribulosylformimino)-5-amino-1-(5''-phospho-D-ribosyl)-4-imidazolecarboxamide + L-Glutamine <=> D-erythro-1-(Imidazol-4-yl)glycerol 3-phosphate + 1-(5'-Phosphoribosyl)-5-amino-4-imidazolecarboxamide + L-Glutamate (R04558, EC 4.3.2.10). Catalysed by imidazole glycerol-phosphate synthase subunit HisF: MDS_4584; imidazole glycerol-phosphate synthase subunit HisH: MDS_4587.
Step 6: D-erythro-1-(Imidazol-4-yl)glycerol 3-phosphate <=> 3-(Imidazol-4-yl)-2-oxopropyl phosphate. D-erythro-1-(Imidazol-4-yl)glycerol 3-phosphate <=> 3-(Imidazol-4-yl)-2-oxopropyl phosphate + H2O (R03457, EC 4.2.1.19). Catalysed by imidazoleglycerol-phosphate dehydratase: MDS_4588.
Step 7: 3-(Imidazol-4-yl)-2-oxopropyl phosphate <=> L-Histidinol phosphate. L-Histidinol phosphate + 2-Oxoglutarate <=> 3-(Imidazol-4-yl)-2-oxopropyl phosphate + L-Glutamate (R03243, EC 2.6.1.9). Catalysed by histidinol-phosphate aminotransferase: MDS_0974, MDS_1957.
Step 8: L-Histidinol phosphate <=> L-Histidinol. Reaction R03013. No gene is listed for this step.
Step 9: L-Histidinol <=> L-Histidinal. L-Histidinol + NAD+ <=> L-Histidinal + NADH + H+ (R03012, EC 1.1.1.23). Catalysed by histidinol dehydrogenase: MDS_0973.
Step 10: L-Histidinal <=> L-Histidine. L-Histidinal + H2O + NAD+ <=> L-Histidine + NADH + H+ (R01163, EC 1.1.1.23). Catalysed by histidinol dehydrogenase: MDS_0973.

Ubiquinone biosynthesis, prokaryotes, chorismate (+ polyprenyl-PP) => ubiquinol (module M00117, complete in this genome)
Step 1: Chorismate <=> 4-Hydroxybenzoate. 4-Hydroxybenzoate + Pyruvate <=> Chorismate (R01302, EC 4.1.3.40). Catalysed by chorismate lyase: MDS_4740.
Step 2: 4-Hydroxybenzoate + all-trans-Polyprenyl diphosphate <=> 4-Hydroxy-3-polyprenylbenzoate. all-trans-Polyprenyl diphosphate + 4-Hydroxybenzoate <=> 4-Hydroxy-3-polyprenylbenzoate + Diphosphate (R05000, EC 2.5.1.39). Catalysed by 4-hydroxybenzoate polyprenyltransferase: MDS_4739.
Step 3: 4-Hydroxy-3-polyprenylbenzoate <=> 2-Polyprenylphenol. 2-Polyprenylphenol + CO2 <=> 4-Hydroxy-3-polyprenylbenzoate (R04985, EC 4.1.1.98). Catalysed by 4-hydroxy-3-polyprenylbenzoate decarboxylase: MDS_0370; flavin prenyltransferase: MDS_4129.
Step 4: 2-Polyprenylphenol <=> 2-Polyprenyl-6-hydroxyphenol. 2-Polyprenylphenol + NADPH + H+ + Oxygen <=> 2-Polyprenyl-6-hydroxyphenol + NADP+ + H2O (R08768, EC 1.14.13.240). Catalysed by 2-polyprenylphenol 6-hydroxylase: MDS_0386.
Step 5: 2-Polyprenyl-6-hydroxyphenol <=> 2-Polyprenyl-6-methoxyphenol. 2-Polyprenyl-6-hydroxyphenol + S-Adenosyl-L-methionine <=> 2-Polyprenyl-6-methoxyphenol + S-Adenosyl-L-homocysteine (R08769, EC 2.1.1.222). Catalysed by 2-polyprenyl-6-hydroxyphenyl methylase / 3-demethylubiquinone-9 3-methyltransferase: MDS_1951.
Step 6: 2-Polyprenyl-6-methoxyphenol <=> 2-Methoxy-6-all-trans-polyprenyl-1,4-benzoquinol. 2-Polyprenyl-6-methoxyphenol + Oxygen <=> 2-Methoxy-6-all-trans-polyprenyl-1,4-benzoquinol + H2O (R12658, EC 1.14.13.-). Catalysed by 2-octaprenyl-6-methoxyphenol hydroxylase: MDS_0385.
Step 7: 2-Methoxy-6-all-trans-polyprenyl-1,4-benzoquinol <=> 5-Methoxy-2-methyl-3-(all-trans-polyprenyl)benzene-1,4-diol. S-Adenosyl-L-methionine + 2-Methoxy-6-all-trans-polyprenyl-1,4-benzoquinol <=> S-Adenosyl-L-homocysteine + 5-Methoxy-2-methyl-3-(all-trans-polyprenyl)benzene-1,4-diol (R09737, EC 2.1.1.201). Catalysed by demethylmenaquinone methyltransferase / 2-methoxy-6-polyprenyl-1,4-benzoquinol methylase: MDS_0561.
Step 8: 5-Methoxy-2-methyl-3-(all-trans-polyprenyl)benzene-1,4-diol <=> 3-Demethylubiquinol. 5-Methoxy-2-methyl-3-(all-trans-polyprenyl)benzene-1,4-diol + Reduced acceptor + Oxygen <=> 3-Demethylubiquinol + Acceptor + H2O (R12067, EC 1.14.99.60). Catalysed by 3-demethoxyubiquinol 3-hydroxylase: MDS_4325.
Step 9: 3-Demethylubiquinol <=> Ubiquinol. S-Adenosyl-L-methionine + 3-Demethylubiquinol <=> S-Adenosyl-L-homocysteine + Ubiquinol (R12657, EC 2.1.1.64). Catalysed by 2-polyprenyl-6-hydroxyphenyl methylase / 3-demethylubiquinone-9 3-methyltransferase: MDS_1951.

Deoxyribonucleotide biosynthesis, ADP/GDP/CDP/UDP => dATP/dGTP/dCTP/dUTP (module M00053, complete in this genome)
Step 1: ADP <=> dADP. dADP + Thioredoxin disulfide + H2O <=> Thioredoxin + ADP (R02017, EC 1.17.4.1). Catalysed by ribonucleoside-diphosphate reductase alpha chain: MDS_3431; ribonucleoside-diphosphate reductase beta chain: MDS_3432.
Step 2: dADP <=> dATP. ATP + dADP <=> ADP + dATP (R01137, EC 2.7.4.6). Catalysed by nucleoside-diphosphate kinase: MDS_3769.
Step 3: New starting compound: GDP <=> dGDP. dGDP + Thioredoxin disulfide + H2O <=> GDP + Thioredoxin (R02019, EC 1.17.4.1). Catalysed by ribonucleoside-diphosphate reductase alpha chain: MDS_3431; ribonucleoside-diphosphate reductase beta chain: MDS_3432.
Step 4: dGDP <=> dGTP. ATP + dGDP <=> ADP + dGTP (R01857, EC 2.7.4.6). Catalysed by nucleoside-diphosphate kinase: MDS_3769.
Step 5: New starting compound: CDP <=> dCDP. dCDP + Thioredoxin disulfide + H2O <=> Thioredoxin + CDP (R02024, EC 1.17.4.1). Catalysed by ribonucleoside-diphosphate reductase alpha chain: MDS_3431; ribonucleoside-diphosphate reductase beta chain: MDS_3432.
Step 6: dCDP <=> dCTP. ATP + dCDP <=> ADP + dCTP (R02326, EC 2.7.4.6). Catalysed by nucleoside-diphosphate kinase: MDS_3769.
Step 7: New starting compound: UDP <=> dUDP. dUDP + Thioredoxin disulfide + H2O <=> Thioredoxin + UDP (R02018, EC 1.17.4.1). Catalysed by ribonucleoside-diphosphate reductase alpha chain: MDS_3431; ribonucleoside-diphosphate reductase beta chain: MDS_3432.
Step 8: dUDP <=> dUTP. ATP + dUDP <=> ADP + dUTP (R02331, EC 2.7.4.6). Catalysed by nucleoside-diphosphate kinase: MDS_3769.

Gluconeogenesis, oxaloacetate => fructose-6P (module M00003, complete in this genome)
Step 1: Oxaloacetate <=> Phosphoenolpyruvate. ATP + Oxaloacetate <=> ADP + Phosphoenolpyruvate + CO2 (R00341, EC 4.1.1.49). Catalysed by phosphoenolpyruvate carboxykinase (ATP): MDS_0427.
Step 2: Phosphoenolpyruvate <=> 2-Phospho-D-glycerate. 2-Phospho-D-glycerate <=> Phosphoenolpyruvate + H2O (R00658, EC 4.2.1.11). Catalysed by enolase 1/2/3: MDS_3310.
Step 3: 2-Phospho-D-glycerate <=> 3-Phospho-D-glycerate (R01518, EC 5.4.2.12). Catalysed by 2,3-bisphosphoglycerate-independent phosphoglycerate mutase: MDS_4578.
Step 4: 3-Phospho-D-glycerate <=> 3-Phospho-D-glyceroyl phosphate. ATP + 3-Phospho-D-glycerate <=> ADP + 3-Phospho-D-glyceroyl phosphate (R01512, EC 2.7.2.3). Catalysed by phosphoglycerate kinase: MDS_0494.
Step 5: 3-Phospho-D-glyceroyl phosphate <=> D-Glyceraldehyde 3-phosphate. D-Glyceraldehyde 3-phosphate + Orthophosphate + NAD+ <=> 3-Phospho-D-glyceroyl phosphate + NADH + H+ (R01061, EC 1.2.1.12). Catalysed by glyceraldehyde 3-phosphate dehydrogenase (phosphorylating): MDS_1341, MDS_1646.
Step 6: D-Glyceraldehyde 3-phosphate <=> Glycerone phosphate (R01015, EC 5.3.1.1). Catalysed by triosephosphate isomerase (TIM): MDS_3917.
Step 7: Glycerone phosphate + D-Glyceraldehyde 3-phosphate <=> D-Fructose 1,6-bisphosphate. D-Fructose 1,6-bisphosphate <=> Glycerone phosphate + D-Glyceraldehyde 3-phosphate (R01068, EC 4.1.2.13). Catalysed by fructose-bisphosphate aldolase, class II: MDS_0497.
Step 8: D-Fructose 1,6-bisphosphate <=> D-Fructose 6-phosphate. D-Fructose 1,6-bisphosphate + H2O <=> D-Fructose 6-phosphate + Orthophosphate (R00762, EC 3.1.3.11). Catalysed by fructose-1,6-bisphosphatase I: MDS_0546.

Benzoate degradation, benzoate => catechol / methylbenzoate => methylcatechol (module M00551, complete in this genome)
Step 1: Benzoate <=> (1R,6S)-1,6-Dihydroxycyclohexa-2,4-diene-1-carboxylate. Benzoate + NADH + H+ + Oxygen <=> (1R,6S)-1,6-Dihydroxycyclohexa-2,4-diene-1-carboxylate + NAD+ (R05621, EC 1.14.12.10). Catalysed by benzoate/toluate 1,2-dioxygenase subunit alpha: MDS_4170; benzoate/toluate 1,2-dioxygenase subunit beta: MDS_4169; benzoate/toluate 1,2-dioxygenase reductase component: MDS_4168.
Step 2: (1R,6S)-1,6-Dihydroxycyclohexa-2,4-diene-1-carboxylate <=> Catechol. (1R,6S)-1,6-Dihydroxycyclohexa-2,4-diene-1-carboxylate + NAD+ <=> Catechol + NADH + CO2 + H+ (R00813, EC 1.3.1.25). Catalysed by dihydroxycyclohexadiene carboxylate dehydrogenase: MDS_4167.
Step 3: New starting compound: Toluate <=> cis-1,2-Dihydroxy-4-methylcyclohexa-3,5-diene-1-carboxylate. Toluate + Oxygen + NADH + H+ <=> cis-1,2-Dihydroxy-4-methylcyclohexa-3,5-diene-1-carboxylate + NAD+ (R05290, EC 1.14.12.-). Catalysed by benzoate/toluate 1,2-dioxygenase subunit alpha: MDS_4170; benzoate/toluate 1,2-dioxygenase subunit beta: MDS_4169; benzoate/toluate 1,2-dioxygenase reductase component: MDS_4168.
Step 4: cis-1,2-Dihydroxy-4-methylcyclohexa-3,5-diene-1-carboxylate <=> 4-Methylcatechol. cis-1,2-Dihydroxy-4-methylcyclohexa-3,5-diene-1-carboxylate + NAD+ <=> 4-Methylcatechol + CO2 + NADH + H+ (R05292, EC 1.3.1.67). Catalysed by dihydroxycyclohexadiene carboxylate dehydrogenase: MDS_4167.
Step 5: New starting compound: o-Toluate <=> 1,2-Dihydroxy-6-methylcyclohexa-3,5-dienecarboxylate. o-Toluate + Oxygen + NADH + H+ <=> 1,2-Dihydroxy-6-methylcyclohexa-3,5-dienecarboxylate + NAD+ (R05428, EC 1.14.12.-). Catalysed by benzoate/toluate 1,2-dioxygenase subunit alpha: MDS_4170; benzoate/toluate 1,2-dioxygenase subunit beta: MDS_4169; benzoate/toluate 1,2-dioxygenase reductase component: MDS_4168.
Step 6: 1,2-Dihydroxy-6-methylcyclohexa-3,5-dienecarboxylate <=> 2,3-Dihydroxytoluene. 1,2-Dihydroxy-6-methylcyclohexa-3,5-dienecarboxylate + NAD+ <=> 2,3-Dihydroxytoluene + NADH + CO2 + H+ (R05314, EC 1.3.1.68). Catalysed by dihydroxycyclohexadiene carboxylate dehydrogenase: MDS_4167.
Step 7: New starting compound: m-Methylbenzoate <=> 1,6-Dihydroxy-5-methylcyclohexa-2,4-dienecarboxylate. m-Methylbenzoate + NADH + Oxygen + H+ <=> 1,6-Dihydroxy-5-methylcyclohexa-2,4-dienecarboxylate + NAD+ (R05665, EC 1.14.12.-). Catalysed by benzoate/toluate 1,2-dioxygenase subunit alpha: MDS_4170; benzoate/toluate 1,2-dioxygenase subunit beta: MDS_4169; benzoate/toluate 1,2-dioxygenase reductase component: MDS_4168.
Step 8: 1,6-Dihydroxy-5-methylcyclohexa-2,4-dienecarboxylate <=> 2,3-Dihydroxytoluene. 1,6-Dihydroxy-5-methylcyclohexa-2,4-dienecarboxylate + NAD+ <=> 2,3-Dihydroxytoluene + CO2 + NADH + H+ (R05309, EC 1.3.1.-). Catalysed by dihydroxycyclohexadiene carboxylate dehydrogenase: MDS_4167.

Siroheme biosynthesis, glutamyl-tRNA => siroheme (module M00846, complete in this genome)
Step 1: L-Glutamyl-tRNA(Glu) <=> (S)-4-Amino-5-oxopentanoate. Reaction R04109 (MDS_1118), as in step 2 of module M00121.
Step 2: (S)-4-Amino-5-oxopentanoate <=> 5-Aminolevulinate. Reaction R02272 (MDS_4079, MDS_4179, MDS_4857), as in step 3 of module M00121.
Step 3: 5-Aminolevulinate <=> Porphobilinogen. Reaction R00036 (MDS_0359), as in step 4 of module M00121.
Step 4: Porphobilinogen <=> Hydroxymethylbilane. Reaction R00084 (MDS_0340), as in step 5 of module M00121.
Step 5: Hydroxymethylbilane <=> Uroporphyrinogen III. Reaction R03165 (MDS_0341), as in step 6 of module M00121.
Step 6: Uroporphyrinogen III <=> Precorrin 2. Reaction R03194 (MDS_2387, MDS_2627, MDS_0342), as in step 1 of module M00925.
Step 7: Precorrin 2 <=> Sirohydrochlorin. Precorrin 2 + NAD+ <=> Sirohydrochlorin + NADH + H+ (R03947, EC 1.3.1.76). Catalysed by uroporphyrin-III C-methyltransferase / precorrin-2 dehydrogenase / sirohydrochlorin ferrochelatase: MDS_2387.
